Benzoxazinoid biosynthesis in Thiobacillus denitrificans (strain ATCC 25259)
Subsystem of Path2Models BMID000000140275, a genome-scale metabolic model of Thiobacillus denitrificans (strain ATCC 25259). It holds 1 reaction and 4 genes.
The model assigns no subsystems; reactions are grouped by the KEGG pathway of their KEGG reaction, so a group may be only a fragment of its pathway. Arrows are two-way because the pipeline did not curate directions.

reaction | equation | compartment | EC | gene rule | PMID
MNXR5141_i: (1S,2R)-1-C-(indol-3-yl)glycerol 3-phosphate D-glyceraldehyde-3-phosphate-lyase | indole + D-glyceraldehyde 3-phosphate <-> (1S,2R)-1-C-(indol-3-yl)glycerol 3-phosphate(2-) | intracellular | 4.1.2.8, 4.2.1.20 | Tbd_1913 or MetaCyc_GHWG_1815_MONOMER or MetaCyc_GHWG_1956_MONOMER or MetaCyc_GHWG_1957_MONOMER | -